CC4414_CarveMe_Model (pramotec/GSMN_chlamy): Methionine Metabolism
Organism: an organism or community that the file does not name
16 reactions and 22 genes.
The model file names no subsystems; reactions are grouped by the subsystem or pathway that their identifiers have in BiGG, VMH, KEGG or MetaCyc, so a group may be only a fragment of its pathway.

1. O acetylhomoserine  thiol  lyase, EC 2.5.1.49
   O Acetyl L homoserine + Hydrogen sulfide → Acetate + H+ + L-Homocysteine  (cytosol)
   Genes: g11303_t1 or g12076_t1

2. Metb1 (rev), EC 2.5.1.48
   O Acetyl L homoserine + L-Cysteine ⇌ Acetate + L-Cystathionine + H+  (cytosol)
   Genes: g12076_t1

3. Cystathionine g lyase, EC 4.4.1.1
   L-Cystathionine + H2O → 2-Oxobutanoate + L-Cysteine + Ammonium  (cytosol)
   Genes: g12076_t1 or g12429_t1

4. O-succinylhomoserine lyase (L-cysteine), EC 2.5.1.48
   L-Cysteine + O-Succinyl-L-homoserine → L-Cystathionine + H+ + Succinate  (cytosol)
   Genes: g12076_t1 or g12429_t1

5. Cystathionine b-lyase, EC 4.4.1.8
   L-Cystathionine + H2O → L-Homocysteine + Ammonium + Pyruvate  (cytosol)
   Genes: g12076_t1 or g3227_t1

6. Adenosylhomocysteinase, EC 3.3.1.1
   S-Adenosyl-L-homocysteine + H2O ⇌ Adenosine + L-Homocysteine  (cytosol)
   Genes: g8890_t1

7. Homocysteine S-methyltransferase, EC 2.1.1.10
   S-Adenosyl-L-methionine + L-Homocysteine → S-Adenosyl-L-homocysteine + H+ + L-Methionine  (cytosol)
   Genes: g10142_t1 or g9230_t1

8. Methionine adenosyltransferase, EC 2.5.1.6
   ATP + H2O + L-Methionine → S-Adenosyl-L-methionine + Phosphate + Diphosphate  (cytosol)
   Genes: g9660_t1 or (g9660_t1 and g9920_t1)

9. Methionine g lyase, EC 4.4.1.11
   H2O + L-Methionine → 2-Oxobutanoate + Methanethiol + Ammonium  (cytosol)
   Genes: g12076_t1

10. Methionine oxidation (spontaneous)
   Hydrogen peroxide + L-Methionine → H2O + L-Methionine Sulfoxide  (cytosol)
   Genes: none (spontaneous)

11. L-methionine-S-oxide reductase, EC 1.8.4.13, 1.8.4.14
   L-Methionine Sulfoxide + Reduced thioredoxin → H2O + L-Methionine + Oxidized thioredoxin  (cytosol)
   Genes: g11015_t1 or g14716_t1 or g2108_t1 or g3310_t1 or (g10521_t1 and g3310_t1) or (g10521_t1 and g716_t1) or (g11015_t1 and g3310_t1) or (g14716_t1 and g16137_t1) or (g14716_t1 and g3310_t1)

12. Methionine oxidation 2 (spontaneous)
   Hydrogen peroxide + L-Methionine → H2O + L-methionine-R-sulfoxide  (cytosol)
   Genes: none (spontaneous)

13. L-methionine-R-sulfoxide reductase, EC 1.8.4.14
   L-methionine-R-sulfoxide + Reduced thioredoxin → H2O + L-Methionine + Oxidized thioredoxin  (cytosol)
   Genes: g11015_t1 or g14716_t1 or g2108_t1 or g3310_t1 or g5630_t1 or (g11015_t1 and g3310_t1) or (g14716_t1 and g3310_t1) or (g16137_t1 and g571_t1) or (g3310_t1 and g571_t1) or (g571_t1 and g716_t1)

14. Methionine synthase, EC 2.1.1.13
   5-Methyltetrahydrofolate + L-Homocysteine → H+ + L-Methionine + 5,6,7,8-Tetrahydrofolate  (cytosol)
   Genes: g12725_t1 or g16130_t1 or g18502_t1 or g7014_t1

15. O-succinylhomoserine lyase (H2S), EC 2.5.1.-, 2.5.1.48
   Hydrogen sulfide + O-Succinyl-L-homoserine ⇌ H+ + L-Homocysteine + Succinate  (cytosol)
   Genes: g12076_t1

16. O succinylhomoserine lyase  elimination   reversible, EC 2.5.1.48, 4.2.99.9
   H2O + O-Succinyl-L-homoserine → 2-Oxobutanoate + H+ + Ammonium + Succinate  (cytosol)
   Genes: g12076_t1 or g12429_t1